Valine, leucine and isoleucine degradation in an organism or community that the file does not name
Subsystem of creole_kbase (oquinterol/GEMs-Phureja-Creole), a genome-scale metabolic model of an organism or community that the file does not name. It holds 9 reactions.
The model file names no subsystems; reactions are grouped by the subsystem or pathway that their identifiers have in BiGG, VMH, KEGG or MetaCyc, so a group may be only a fragment of its pathway.

1. Branched-chain-amino-acid aminotransferase, EC 2.6.1.42
   2-Oxoglutarate + L-Isoleucine ⇌ L-Glutamate + 3MOP  (cytosol)

2. BRANCHED-CHAINAMINOTRANSFERLEU-RXN, EC 2.6.1.42, 2.6.1.6, 2.6.1.67
   2-Oxoglutarate + L-Leucine ⇌ L-Glutamate + 4MOP  (cytosol)

3. L-Valine:2-oxoglutarate aminotransferase, EC 2.6.1.42, 2.6.1.6
   2-Oxoglutarate + L-Valine ⇌ L-Glutamate + 3-Methyl-2-oxobutanoate  (cytosol)

4. Branched-chain-amino-acid aminotransferase, EC 2.6.1.42
   2-Oxoglutarate + L-Isoleucine ⇌ L-Glutamate + 3MOP  (d0)

5. BRANCHED-CHAINAMINOTRANSFERLEU-RXN, EC 2.6.1.42, 2.6.1.6, 2.6.1.67
   2-Oxoglutarate + L-Leucine ⇌ L-Glutamate + 4MOP  (d0)

6. L-Valine:2-oxoglutarate aminotransferase, EC 2.6.1.42, 2.6.1.6
   2-Oxoglutarate + L-Valine ⇌ L-Glutamate + 3-Methyl-2-oxobutanoate  (d0)

7. Branched-chain-amino-acid aminotransferase, EC 2.6.1.42
   2-Oxoglutarate + L-Isoleucine ⇌ L-Glutamate + 3MOP  (m0)

8. BRANCHED-CHAINAMINOTRANSFERLEU-RXN, EC 2.6.1.42, 2.6.1.6, 2.6.1.67
   2-Oxoglutarate + L-Leucine ⇌ L-Glutamate + 4MOP  (m0)

9. L-Valine:2-oxoglutarate aminotransferase, EC 2.6.1.42, 2.6.1.6
   2-Oxoglutarate + L-Valine ⇌ L-Glutamate + 3-Methyl-2-oxobutanoate  (m0)